Glutathione metabolism in Streptococcus mutans 5DC8
Subsystem of AGORA2 Streptococcus mutans 5DC8, a genome-scale metabolic model of Streptococcus mutans 5DC8, version 2.01. It holds 5 reactions and 8 genes.

reaction | equation | compartment | EC | gene rule | PMID
AMPTASECG: Alanyl Aminopeptidase (Cys-Gly) | L-cysteinylglycine + H2O -> L-cysteine + Glycine | cytosol | 3.4.11.1, 3.4.11.2, 3.4.11.23, 3.4.13.-, 3.4.13.18 | (D816_RS02855 or WP_002262966.1) or D816_RS01490 or D816_RS00980 | -
GLUCYS: Gamma-Glutamylcysteine Synthetase | ATP + L-cysteine + L-glutamate -> ADP + gamma-L-Glutamyl-L-cysteine + H+ + phosphate | cytosol | 6.3.2.2 | D816_RS08515 | -
GTHS: Glutathione Synthetase | ATP + gamma-L-Glutamyl-L-cysteine + Glycine -> ADP + Reduced glutathione + H+ + phosphate | cytosol | 6.3.2.3 | D816_RS08515 | -
GTHRD: glutathione disulfide reductase | 2 Reduced glutathione + NADP+ <-> Oxidized glutathione + H+ + NADPH | cytosol | 1.8.1.7 | D816_RS06020 or WP_002263597.1 | -
TPTHOR: trypanothione:hydroperoxide oxidoreductase | N1,N8-Bis(glutathionyl)spermidine + Hydroperoxide <-> H2O + ROH + Trypanothione disulfide | cytosol | - | ahpC [WP_002263620.1] | -

Genes: D816_RS02855, WP_002262966.1, D816_RS01490, D816_RS00980, D816_RS08515, D816_RS06020, WP_002263597.1, ahpC